AGORA2 Tyzzerella nov ERR171258: Nucleotide salvage pathway
Organism: Tyzzerella nov ERR171258
4 reactions and 3 genes.

1. Adenine Phosphoribosyltransferase (ADPT), EC 2.4.2.7, 2.4.2.8
   Adenine + 5-Phospho-alpha-D-ribose 1-diphosphate → AMP + Diphosphate  (cytosol)
   Genes: ERR171258.contigs.RAST.CDS.2554

2. Guanine Phosphoribosyltransferase (GUAPRT), EC 2.4.2.22, 2.4.2.7, 2.4.2.8
   Guanine + 5-Phospho-alpha-D-ribose 1-diphosphate → GMP + Diphosphate  (cytosol)
   Genes: ERR171258.contigs.RAST.CDS.2135

3. Hypoxanthine Phosphoribosyltransferase (Hypoxanthine) (HXPRT), EC 2.4.2.8
   Hypoxanthine + 5-Phospho-alpha-D-ribose 1-diphosphate → IMP + Diphosphate  (cytosol)
   Genes: ERR171258.contigs.RAST.CDS.2135

4. uracil phosphoribosyltransferase (UPPRT), EC 2.4.2.9
   5-Phospho-alpha-D-ribose 1-diphosphate + uracil → Diphosphate + UMP  (cytosol)
   Genes: ERR171258.contigs.RAST.CDS.2063 and unknown gene